Metabolism of xenobiotics by cytochrome P450 in Cutibacterium acnes C1
Subsystem of 1234380.3 (emmamglass/PATHGENN), a genome-scale metabolic model of Cutibacterium acnes C1. It holds 5 reactions and 6 genes.
The model file names no subsystems; reactions are grouped by the subsystem or pathway that their identifiers have in BiGG, VMH, KEGG or MetaCyc, so a group may be only a fragment of its pathway.
The model names genes by KEGG entries, such as reh:H16_B1699. These are probably homologs, not this organism's own genes.

1. Trichloroethanol:NAD+ oxidoreductase, EC 1.1.1.1
   Chloral hydrate + NADH + H+ ⇌ Trichloroethanol + H2O + NAD  (cytosol)
   Genes: reh:H16_B1699 or msg:MSMEI_6651 or lbi:LEPBI_I3293 or wei:EQG49_11970 or pac:PPA0539

2. R09415
   6-[2,3-Dihydroxy-1-(hydroxymethyl)propyl]-1,2-dihydro-7-hydroxy-9-methoxy-cyclopenta[c][1]benzopyran-3,4-dione → 2 H+ + alpha-(1,2-Dihydroxyethyl)-1,2,3,4-tetrahydro-7-hydroxy-9-methoxy-3,4-dioxocyclopenta[c][1]benzopyran-6-acetaldehyde  (cytosol)
   Genes: mbj:KQ51_00727

3. R09413
   alpha-(1,2-Dihydroxyethyl)-1,2,3,4-tetrahydro-7-hydroxy-9-methoxy-3,4-dioxocyclopenta[c][1]benzopyran-6-acetaldehyde → 2 H+ + Aflatoxin B1 dialdehyde  (cytosol)
   Genes: mbj:KQ51_00727

4. R09414
   6-[2,3-Dihydroxy-1-(hydroxymethyl)propyl]-1,2-dihydro-7-hydroxy-9-methoxy-cyclopenta[c][1]benzopyran-3,4-dione → 2 H+ + 1,2,3,4-Tetrahydro-alpha,7-dihydroxy-beta-(hydroxymethyl)-9-methoxy-3,4-dioxocyclopenta[c][1]benzopyran-6-propanal  (cytosol)
   Genes: mbj:KQ51_00727

5. R09412
   1,2,3,4-Tetrahydro-alpha,7-dihydroxy-beta-(hydroxymethyl)-9-methoxy-3,4-dioxocyclopenta[c][1]benzopyran-6-propanal → Aflatoxin B1 dialdehyde + 2 H+  (cytosol)
   Genes: mbj:KQ51_00727